P1_C12 (Mvgnu/glyclact): Alternate Carbon and Nitrogen source, Amines and Polyamines Metabolism
Organism: an organism or community that the file does not name
8 reactions and 7 genes.
The model file names no subsystems; reactions are grouped by the subsystem or pathway that their identifiers have in BiGG, VMH, KEGG or MetaCyc, so a group may be only a fragment of its pathway.

- Choline sulfate + H2O => Choline + H+ + Sulfate in the cytosol. CHOLINE-SULFATASE-RXN (EC 3.1.6.6), encoded by FDLLJNEI_02567.
- L-Carnitine + NAD+ => 3 dehydrocarnitine + H+ + NADH in the cytosol. Carnitine 3 dehydrogenase, no gene assigned.
- 3 dehydrocarnitine + Succinyl-CoA => 3 dehydrocarnitine coenzyme A + Succinate in the cytosol. 3 oxoacid CoA transferase  Succinyl CoA dehydrocarnitine, encoded by FDLLJNEI_01007 and FDLLJNEI_01008.
- CoA + 3 dehydrocarnitine coenzyme A <=> Acetyl-CoA + Glycine betaine coenzyme A in the cytosol. Glycine betaine CoA C acetyltransferase, encoded by FDLLJNEI_00064 or FDLLJNEI_01009.
- Glycine betaine coenzyme A + H2O => CoA + Glycine betaine + H+ in the cytosol. Glycine betaine CoA thioesterase, no gene assigned.
- Glycine betaine + H2O + O2 => N,N-Dimethylglycine + Formaldehyde + Hydrogen peroxide in the cytosol. Glycine betaine demethylase, no gene assigned.
- N,N-Dimethylglycine + H2O + NAD+ <=> Formaldehyde + H+ + NADH + Sarcosine in the cytosol. Dimethylglycine dehydrogenase, encoded by FDLLJNEI_02770 and FDLLJNEI_03102.
- Gamma-glutamyl-gamma-butyraldehyde + H2O + NAD+ <=> Gamma-glutamyl-gamma aminobutyric acid + 2 H+ + NADH in the cytosol. Gamma glutamyl gamma aminobutyric acid dehydrogenase, no gene assigned.

Genes: FDLLJNEI_02567, FDLLJNEI_02770, FDLLJNEI_03102, FDLLJNEI_00064, FDLLJNEI_01009, FDLLJNEI_01007, FDLLJNEI_01008